Riboflavin metabolism - Chlamydia trachomatis L2b/UCH-2
KEGG pathway ctru00740
Organism: Chlamydia trachomatis L2b/UCH-2 (Prokaryotes > Bacteria > Chlamydiota > Chlamydia)
Projected from a reference pathway through KEGG orthologs, so not all of it need apply to this organism.
Class: Metabolism > Metabolism of cofactors and vitamins

[Riboflavin biosynthesis, plants and bacteria, GTP => riboflavin/FMN/FAD (module M00125, partly present)]
1. GTP => 2,5-Diamino-6-(5-phospho-D-ribosylamino)pyrimidin-4(3H)-one. GTP + 4 H2O <=> Formate + 2,5-Diamino-6-(5-phospho-D-ribosylamino)pyrimidin-4(3H)-one + 2 Orthophosphate (R00425, EC 3.5.4.25). Catalysed by 3,4-dihydroxy 2-butanone 4-phosphate synthase / GTP cyclohydrolase II: L2BUCH2_00771.
2. 2,5-Diamino-6-(5-phospho-D-ribosylamino)pyrimidin-4(3H)-one => 5-Amino-6-(5'-phosphoribosylamino)uracil. 2,5-Diamino-6-(5-phospho-D-ribosylamino)pyrimidin-4(3H)-one + H2O <=> 5-Amino-6-(5'-phosphoribosylamino)uracil + Ammonia (R03459, EC 3.5.4.26). Catalysed by diaminohydroxyphosphoribosylaminopyrimidine deaminase / 5-amino-6-(5-phosphoribosylamino)uracil reductase: L2BUCH2_00770.
3. 5-Amino-6-(5'-phosphoribosylamino)uracil => 5-Amino-6-(5'-phospho-D-ribitylamino)uracil. 5-Amino-6-(5'-phospho-D-ribitylamino)uracil + NADP+ <=> 5-Amino-6-(5'-phosphoribosylamino)uracil + NADPH + H+ (R03458, EC 1.1.1.193). Catalysed by diaminohydroxyphosphoribosylaminopyrimidine deaminase / 5-amino-6-(5-phosphoribosylamino)uracil reductase: L2BUCH2_00770.
4. 5-Amino-6-(5'-phospho-D-ribitylamino)uracil => 5-Amino-6-(1-D-ribitylamino)uracil. Reaction R07280. No gene is listed for this step.
5. New starting compound: D-Ribulose 5-phosphate => L-3,4-Dihydroxybutan-2-one 4-phosphate. D-Ribulose 5-phosphate <=> L-3,4-Dihydroxybutan-2-one 4-phosphate + Formate (R07281, EC 4.1.99.12). Catalysed by 3,4-dihydroxy 2-butanone 4-phosphate synthase / GTP cyclohydrolase II: L2BUCH2_00771.
6. 5-Amino-6-(1-D-ribitylamino)uracil + L-3,4-Dihydroxybutan-2-one 4-phosphate => 6,7-Dimethyl-8-(D-ribityl)lumazine. 5-Amino-6-(1-D-ribitylamino)uracil + L-3,4-Dihydroxybutan-2-one 4-phosphate <=> 6,7-Dimethyl-8-(D-ribityl)lumazine + 2 H2O + Orthophosphate (R04457, EC 2.5.1.78). Catalysed by 6,7-dimethyl-8-ribityllumazine synthase: L2BUCH2_00772.
7. 6,7-Dimethyl-8-(D-ribityl)lumazine => Riboflavin. 2 6,7-Dimethyl-8-(D-ribityl)lumazine <=> Riboflavin + 5-Amino-6-(1-D-ribitylamino)uracil (R00066, EC 2.5.1.9). Catalysed by riboflavin synthase: L2BUCH2_00419.
8. Riboflavin => FMN. ATP + Riboflavin <=> ADP + FMN (R00549, EC 2.7.1.26). Catalysed by riboflavin kinase / FMN adenylyltransferase: L2BUCH2_00094.
9. FMN => FAD. ATP + FMN <=> Diphosphate + FAD (R00161, EC 2.7.7.2). Catalysed by riboflavin kinase / FMN adenylyltransferase: L2BUCH2_00094.

[Further reactions]
* Dimethylallyl phosphate + Reduced FMN => Prenylated FMNH2. Dimethylallyl phosphate + Reduced FMN <=> Prenylated FMNH2 + Orthophosphate (R11225, EC 2.5.1.129). Catalysed by flavin prenyltransferase: L2BUCH2_00223.
